One subsystem of Gut microbiome atlas model msp_0206, a genome-scale metabolic model of Butyrivibrio crossotus (metagenomic species pangenome msp_0206): 17 reactions.
The model file names no subsystems; reactions are grouped by the subsystem or pathway that their identifiers have in BiGG, VMH, KEGG or MetaCyc, so a group may be only a fragment of its pathway.

- ATP + H+ + L-Tyrosine + tRNA(Tyr) -> PPi + AMP + L-Tyrosyl-tRNA(Tyr) in the cytosol. L-Tyrosine:tRNA(Tyr) ligase (AMP-forming) (EC 6.1.1.1), no gene assigned.
- ATP + L-Alanine + H+ + tRNA(Ala) -> PPi + AMP + L-Alanyl-tRNA in the cytosol. L-Alanine:tRNA(Ala) ligase (AMP-forming) (EC 6.1.1.7), no gene assigned.
- ATP + L-Arginine + H+ + tRNA(Arg) -> PPi + AMP + L-Arginyl-tRNA in the cytosol. L-Arginine:tRNA(Arg) ligase (AMP-forming) (EC 6.1.1.19), no gene assigned.
- ATP + H+ + L-Cysteine + tRNA(Cys) -> PPi + AMP + L-Cysteinyl-tRNA(Cys) in the cytosol. L-Cysteine:tRNA(Cys) ligase (AMP-forming) (EC 6.1.1.16), no gene assigned.
- ATP + L-Glutamine + H+ + tRNA(Gln) -> PPi + AMP + Gln-tRNA(Gln) in the cytosol. L-Glutamine:tRNA(Gln) ligase (AMP-forming) (EC 6.1.1.18), no gene assigned.
- ATP + Glycine + H+ + tRNA(Gly) -> PPi + AMP + Glycyl-tRNA(Gly) in the cytosol. Glycine:tRNA(Gly) ligase (AMP-forming) (EC 6.1.1.14), no gene assigned.
- ATP + H+ + L-Histidine + tRNA(His) -> PPi + AMP + L-Histidyl-tRNA(His) in the cytosol. L-Histidine:tRNA(His) ligase (AMP-forming) (EC 6.1.1.21), no gene assigned.
- ATP + H+ + L-Isoleucine + tRNA(Ile) -> PPi + AMP + L-Isoleucyl-tRNA(Ile) in the cytosol. L-Isoleucine:tRNA(Ile) ligase (AMP-forming) (EC 6.1.1.5), no gene assigned.
- ATP + H+ + L-Leucine + tRNA(Leu) -> PPi + AMP + L-Leucyl-tRNA in the cytosol. L-Leucine:tRNA(Leu) ligase (AMP-forming) (EC 6.1.1.4), no gene assigned.
- ATP + L-Methionine + H+ + tRNA(Met) -> PPi + AMP + L-Methionyl-tRNA in the cytosol. L-Methionine:tRNAMet ligase (AMP-forming) (EC 6.1.1.10), no gene assigned.
- ATP + L-Phenylalanine + H+ + tRNA(Phe) -> PPi + AMP + L-Phenylalanyl-tRNA(Phe) in the cytosol. L-Phenylalanine:tRNA(Ala) ligase (AMP-forming) (EC 6.1.1.20), no gene assigned.
- ATP + H+ + L-Proline + tRNA(Pro) -> PPi + AMP + L-Prolyl-tRNA(Pro) in the cytosol. L-Proline:tRNA(Pro) ligase (AMP-forming) (EC 6.1.1.15), no gene assigned.
- ATP + L-Serine + tRNA(Ser) -> PPi + AMP + L-Seryl-tRNA(Ser) in the cytosol. L-Serine:tRNA(Ser) ligase (AMP-forming) (EC 6.1.1.11), no gene assigned.
- ATP + L-Threonine + tRNA(Thr) -> PPi + AMP + L-Threonyl-tRNA(Thr) in the cytosol. L-Threonine:tRNA(Thr) ligase (AMP-forming) (EC 6.1.1.3), no gene assigned.
- ATP + L-Tryptophan + H+ + tRNA(Trp) -> PPi + AMP + L-Tryptophanyl-tRNA(Trp) in the cytosol. L-Tryptophan -tRNA(Trp) ligase (AMP-forming) (EC 6.1.1.2), no gene assigned.
- ATP + H+ + L-Valine + tRNA(Val) -> PPi + AMP + L-Valyl-tRNA(Val) in the cytosol. L-Valine:tRNAVal ligase (AMP-forming) (EC 6.1.1.9), no gene assigned.
- ATP + L-Aspartate + H+ + tRNA(Asp) -> PPi + AMP + L-Aspartyl-tRNA(Asp) in the cytosol. L-Aspartate:tRNA(Asp) ligase (AMP-forming) (EC 6.1.1.12, 6.1.1.23), no gene assigned.

Subsystem: Aminoacyl-tRNA biosynthesis